output (mishakula-group/BioEMMA_article): heme b biosynthesis I (aerobic)
Organism: an organism or community that the file does not name
8 reactions and 6 genes.

- 4 H+ + UroporphyrinogenIII -> 4 CO2 + CoproporphyrinogenIII in the cytosol. Uroporphyrinogen-III carboxy-lyase (EC 4.1.1.37), encoded by BJKHBEAE_04068.
- 2 H+ + O2 + CoproporphyrinogenIII -> 2 H2O + 2 CO2 + ProtoporphyrinogenIX in the cytosol. Coproporphyrinogen:oxygen oxidoreductase(decarboxylating) (EC 1.3.3.3), encoded by BJKHBEAE_01271.
- 3 O2 + 2 ProtoporphyrinogenIX -> 6 H2O + 2 Protoporphyrin in the cytosol. Protoporphyrinogen-IX:oxygen oxidoreductase (EC 1.3.3.4), encoded by BJKHBEAE_03123.
- Fe2+ + Protoporphyrin <-> 2 H+ + Heme in the cytosol. protoheme ferro-lyase (protoporphyrin-forming) (EC 4.98.1.1), encoded by BJKHBEAE_01276 or BJKHBEAE_02540 or BJKHBEAE_03617.
- 1.5 O2 + ProtoporphyrinogenIX -> 3 H2O + Protoporphyrin in the cytosol. protoporphyrinogen oxidase (aerobic) (EC 1.3.3.4), encoded by BJKHBEAE_03123.
- 3 Fumarate + ProtoporphyrinogenIX -> Protoporphyrin + 3 Succinate in the cytosol. protoporphyrinogen oxidase (anaerobic) (EC 1.3.3.4), encoded by BJKHBEAE_03123.
- 2 H+ + 2 O2 + CoproporphyrinogenIII -> 2 CO2 + 2 H2O2 + ProtoporphyrinogenIX in the cytosol. coproporphyrinogen oxidase (EC 1.3.3.3), encoded by BJKHBEAE_01271.
- 4 H+ + UroporphyrinogenI -> 4 CO2 + CoproporphyrinogenI in the cytosol. Uroporphyrinogen I carboxy-lyase (EC 4.1.1.37), encoded by BJKHBEAE_04068.